AGORA2 Escherichia coli KTE11: Transport, periplasmatic (part 3 of 5)
Organism: Escherichia coli KTE11
1076 reactions.

424. Dihydroxyvoriconazole Glucuronide diffusion extracellular to periplasm
   Dihydroxyvoriconazole Glucuronide [extracellular space] <-> Dihydroxyvoriconazole Glucuronide [periplasm]

425. Glucuronate transport in via proton symport Dihydroxyvoriconazole Glucuronide, periplasmatic
   Dihydroxyvoriconazole Glucuronide [periplasm] + proton [periplasm] -> Dihydroxyvoriconazole Glucuronide [cytosol] + proton [cytosol]

426. beta-glucuronidase reaction product export Dihydroxyvoriconazole, periplasmatic
   Dihydroxyvoriconazole [cytosol] -> Dihydroxyvoriconazole [periplasm]

427. Dihydroxyvoriconazole diffusion extracellular to periplasm
   Dihydroxyvoriconazole [extracellular space] <-> Dihydroxyvoriconazole [periplasm]

428. 2-deoxy-D-ribose diffusion extracellular to periplasm
   2-deoxy-D-ribose [extracellular space] <-> 2-deoxy-D-ribose [periplasm]

429. Deoxyribose transport via ABC system, periplasmatic
   ATP [cytosol] + 2-deoxy-D-ribose [periplasm] + Water [cytosol] -> ADP [cytosol] + 2-deoxy-D-ribose [cytosol] + proton [cytosol] + hydrogenphosphate [cytosol]

430. Deoxyuridine diffusion extracellular to periplasm
   Deoxyuridine [extracellular space] <-> Deoxyuridine [periplasm]

431. deoxyuridine transport in via proton symport, periplasmatic
   Deoxyuridine [periplasm] + proton [periplasm] -> Deoxyuridine [cytosol] + proton [cytosol]

432. Dextrorphan O-Glucuronide diffusion extracellular to periplasm
   Dextrorphan O-Glucuronide [extracellular space] <-> Dextrorphan O-Glucuronide [periplasm]

433. Glucuronate transport in via proton symport Dextrorphan O-Glucuronide, periplasmatic
   Dextrorphan O-Glucuronide [periplasm] + proton [periplasm] -> Dextrorphan O-Glucuronide [cytosol] + proton [cytosol]

434. beta-glucuronidase reaction product export Dextrorphan, periplasmatic
   Dextrorphan [cytosol] -> Dextrorphan [periplasm]

435. Dextrorphan diffusion extracellular to periplasm
   Dextrorphan [extracellular space] <-> Dextrorphan [periplasm]

436. Efavirenz Glucuronide diffusion extracellular to periplasm
   Efavirenz Glucuronide [extracellular space] <-> Efavirenz Glucuronide [periplasm]

437. Glucuronate transport in via proton symport Efavirenz Glucuronide, periplasmatic
   Efavirenz Glucuronide [periplasm] + proton [periplasm] -> Efavirenz Glucuronide [cytosol] + proton [cytosol]

438. beta-glucuronidase reaction product export Efavirenz, periplasmatic
   Efavirenz [cytosol] -> Efavirenz [periplasm]

439. Efavirenz diffusion extracellular to periplasm
   Efavirenz [extracellular space] <-> Efavirenz [periplasm]

440. Eltrombopag Glucuronide (M2) diffusion extracellular to periplasm
   Eltrombopag Glucuronide (M2) [extracellular space] <-> Eltrombopag Glucuronide (M2) [periplasm]

441. Glucuronate transport in via proton symport Eltrombopag Glucuronide (M2), periplasmatic
   Eltrombopag Glucuronide (M2) [periplasm] + proton [periplasm] -> Eltrombopag Glucuronide (M2) [cytosol] + proton [cytosol]

442. Eltrombopag M3 (Glucuronide Conjugate) diffusion extracellular to periplasm
   Eltrombopag M3 (Glucuronide Conjugate) [extracellular space] <-> Eltrombopag M3 (Glucuronide Conjugate) [periplasm]

443. Glucuronate transport in via proton symport Eltrombopag M3 (Glucuronide Conjugate), periplasmatic
   Eltrombopag M3 (Glucuronide Conjugate) [periplasm] + proton [periplasm] -> Eltrombopag M3 (Glucuronide Conjugate) [cytosol] + proton [cytosol]

444. Eltrombopag M4 (Glucuronide Conjugate) diffusion extracellular to periplasm
   Eltrombopag M4 (Glucuronide Conjugate) [extracellular space] <-> Eltrombopag M4 (Glucuronide Conjugate) [periplasm]

445. Glucuronate transport in via proton symport Eltrombopag M4 (Glucuronide Conjugate), periplasmatic
   Eltrombopag M4 (Glucuronide Conjugate) [periplasm] + proton [periplasm] -> Eltrombopag M4 (Glucuronide Conjugate) [cytosol] + proton [cytosol]

446. beta-glucuronidase reaction product export Eltrombopag, periplasmatic
   Eltrombopag [cytosol] -> Eltrombopag [periplasm]

447. Eltrombopag diffusion extracellular to periplasm
   Eltrombopag [extracellular space] <-> Eltrombopag [periplasm]

448. 17beta-estradiol 3-glucosiduronic acid diffusion extracellular to periplasm
   17beta-estradiol 3-glucosiduronic acid [extracellular space] <-> 17beta-estradiol 3-glucosiduronic acid [periplasm]

449. Glucuronate transport in via proton symport estradiol-17-glucuronide, periplasmatic
   17beta-estradiol 3-glucosiduronic acid [periplasm] + proton [periplasm] -> 17beta-estradiol 3-glucosiduronic acid [cytosol] + proton [cytosol]

450. beta-glucuronidase reaction product export estradiol, periplasmatic
   Estradiol c [cytosol] -> Estradiol c [periplasm]

451. estradiol diffusion extracellular to periplasm
   Estradiol c [extracellular space] <-> Estradiol c [periplasm]

452. 16-Glucuronide-estriol diffusion extracellular to periplasm
   16-Glucuronide-estriol [extracellular space] <-> 16-Glucuronide-estriol [periplasm]

453. Glucuronate transport in via proton symport estriol-16-glucuronide, periplasmatic
   16-Glucuronide-estriol [periplasm] + proton [periplasm] -> 16-Glucuronide-estriol [cytosol] + proton [cytosol]

454. beta-glucuronidase reaction product export estriol, periplasmatic
   Estriol c [cytosol] -> Estriol c [periplasm]

455. estriol diffusion extracellular to periplasm
   Estriol c [extracellular space] <-> Estriol c [periplasm]

456. estrone 3-glucosiduronic acid diffusion extracellular to periplasm
   estrone 3-glucosiduronic acid [extracellular space] <-> estrone 3-glucosiduronic acid [periplasm]

457. Glucuronate transport in via proton symport Estrone-3-glucuronide, periplasmatic
   estrone 3-glucosiduronic acid [periplasm] + proton [periplasm] -> estrone 3-glucosiduronic acid [cytosol] + proton [cytosol]

458. estrone diffusion extracellular to periplasm
   Estrone cytosol [extracellular space] <-> Estrone cytosol [periplasm]

459. beta-glucuronidase reaction product export estrone, periplasmatic
   Estrone cytosol [cytosol] -> Estrone cytosol [periplasm]

460. etha[c] diffusion extracellular to periplasm
   Ethanolamine [extracellular space] <-> Ethanolamine [periplasm]

461. Ethanolamine transport in via proton symport, periplasmatic
   Ethanolamine [periplasm] + proton [periplasm] -> Ethanolamine [cytosol] + proton [cytosol]

462. ethanesulfonate diffusion extracellular to periplasm
   ethanesulfonate [extracellular space] <-> ethanesulfonate [periplasm]

463. ethanesulfonate transport via ABC system, periplasmatic
   ATP [cytosol] + ethanesulfonate [periplasm] + Water [cytosol] -> ADP [cytosol] + ethanesulfonate [cytosol] + proton [cytosol] + hydrogenphosphate [cytosol]

464. ethanol diffusion extracellular to periplasm
   Ethanol [extracellular space] <-> Ethanol [periplasm]

465. ethanol reversible transport via proton symport, periplasmatic
   Ethanol [periplasm] + proton [periplasm] <-> Ethanol [cytosol] + proton [cytosol]

466. Ezetimibe Glucuronide diffusion extracellular to periplasm
   Ezetimibe Glucuronide [extracellular space] <-> Ezetimibe Glucuronide [periplasm]

467. Glucuronate transport in via proton symport Ezetimibe Glucuronide, periplasmatic
   Ezetimibe Glucuronide [periplasm] + proton [periplasm] -> Ezetimibe Glucuronide [cytosol] + proton [cytosol]

468. beta-glucuronidase reaction product export Ezetimibe, periplasmatic
   Ezetimibe [cytosol] -> Ezetimibe [periplasm]

469. Ezetimibe diffusion extracellular to periplasm
   Ezetimibe [extracellular space] <-> Ezetimibe [periplasm]

470. 5-Fluorocytosine diffusion extracellular to periplasm
   5-Fluorocytosine [extracellular space] <-> 5-Fluorocytosine [periplasm]

471. 5-fluorocytosine transport via Faciliated Diffusion, periplasmatic
   5-Fluorocytosine [periplasm] <-> 5-Fluorocytosine [cytosol]

472. Fe2+ diffusion extracellular to periplasm
   Fe2+ [extracellular space] <-> Fe2+ [periplasm]

473. iron (II) transport via ABC system, periplasmatic
   ATP [cytosol] + Fe2+ [periplasm] + Water [cytosol] -> ADP [cytosol] + Fe2+ [cytosol] + proton [cytosol] + hydrogenphosphate [cytosol]

474. Fe3+ diffusion extracellular to periplasm
   Fe3+ [extracellular space] <-> Fe3+ [periplasm]

475. iron (III) transport via ABC system, periplasmatic, EC 3.6.3.30
   ATP [cytosol] + Fe3+ [periplasm] + Water [cytosol] -> ADP [cytosol] + Fe3+ [cytosol] + proton [cytosol] + hydrogenphosphate [cytosol]

476. iron III transport, periplasmatic
   Fe3+ [periplasm] -> Fe3+ [cytosol]

477. Ferrichrome diffusion extracellular to periplasm
   Ferrichrome [extracellular space] <-> Ferrichrome [periplasm]

478. Ferrichrome transport via ABC module, periplasmatic, EC 3.6.3.34
   ATP [cytosol] + Ferrichrome [periplasm] + Water [cytosol] -> ADP [cytosol] + Ferrichrome [cytosol] + proton [cytosol] + hydrogenphosphate [cytosol]

479. Formate diffusion extracellular to periplasm
   Formate [extracellular space] <-> Formate [periplasm]

480. formate transport in via proton symport, periplasmatic
   Formate [periplasm] + proton [periplasm] <-> Formate [cytosol] + proton [cytosol]

481. D-Fructose diffusion extracellular to periplasm
   D-Fructose [extracellular space] <-> D-Fructose [periplasm]

482. D-fructose transport via PEP:Pyr PTS, periplasmatic
   D-Fructose [periplasm] + Phosphoenolpyruvate [cytosol] -> D-Fructose 1-phosphate [cytosol] + Pyruvate [cytosol]

483. L-Fucose 1-phosphate diffusion extracellular to periplasm
   L-Fucose 1-phosphate [extracellular space] <-> L-Fucose 1-phosphate [periplasm]

484. Fucose 1-phosphate transport via phosphate antiport, periplasmatic
   L-Fucose 1-phosphate [periplasm] + 2 hydrogenphosphate [cytosol] <-> L-Fucose 1-phosphate [cytosol] + 2 hydrogenphosphate [periplasm]

485. Fumarate diffusion extracellular to periplasm
   Fumarate [extracellular space] <-> Fumarate [periplasm]

486. Fumarate transport via proton symport (2 H), periplasmatic
   Fumarate [periplasm] + 2 proton [periplasm] -> Fumarate [cytosol] + 2 proton [cytosol]

487. Fumarate transport via diffusion, periplasmatic
   Fumarate [cytosol] <-> Fumarate [periplasm]

488. fluvstatin-glucuronide diffusion extracellular to periplasm
   fluvstatin-glucuronide [extracellular space] <-> fluvstatin-glucuronide [periplasm]

489. Glucuronate transport in via proton symport fluvstatin-glucuronide, periplasmatic
   fluvstatin-glucuronide [periplasm] + proton [periplasm] -> fluvstatin-glucuronide [cytosol] + proton [cytosol]

490. des-isopropyl-dihydro-fluvastatin-tetranor-glucuronide diffusion extracellular to periplasm
   des-isopropyl-dihydro-fluvastatin-tetranor-glucuronide [extracellular space] <-> des-isopropyl-dihydro-fluvastatin-tetranor-glucuronide [periplasm]

491. Glucuronate transport in via proton symport des-isopropyl-dihydro-fluvastatin-tetranor-glucuronide, periplasmatic
   des-isopropyl-dihydro-fluvastatin-tetranor-glucuronide [periplasm] + proton [periplasm] -> des-isopropyl-dihydro-fluvastatin-tetranor-glucuronide [cytosol] + proton [cytosol]

492. beta-glucuronidase reaction product export des-isopropyl-dihydro-fluvastatin-tetranor, periplasmatic
   des-isopropyl-dihydro-fluvastatin-tetranor [cytosol] -> des-isopropyl-dihydro-fluvastatin-tetranor [periplasm]

493. des-isopropyl-dihydro-fluvastatin-tetranor diffusion extracellular to periplasm
   des-isopropyl-dihydro-fluvastatin-tetranor [extracellular space] <-> des-isopropyl-dihydro-fluvastatin-tetranor [periplasm]

494. beta-glucuronidase reaction product export fluvastatin, periplasmatic
   fluvastatin [cytosol] -> fluvastatin [periplasm]

495. fluvastatin diffusion extracellular to periplasm
   fluvastatin [extracellular space] <-> fluvastatin [periplasm]

496. D-Glucose 6-phosphate diffusion extracellular to periplasm
   D-Glucose 6-phosphate [extracellular space] <-> D-Glucose 6-phosphate [periplasm]

497. Glucose-6-phosphate transport via phosphate antiport, periplasmatic
   D-Glucose 6-phosphate [periplasm] + 2 hydrogenphosphate [cytosol] -> D-Glucose 6-phosphate [cytosol] + 2 hydrogenphosphate [periplasm]

498. D-Galactonate diffusion extracellular to periplasm
   D-Galactonate [extracellular space] <-> D-Galactonate [periplasm]

499. D-galactonate transport via proton symport, reversible, periplasmatic
   D-Galactonate [periplasm] + proton [periplasm] <-> D-Galactonate [cytosol] + proton [cytosol]

500. D-Galactarate diffusion extracellular to periplasm
   D-Galactarate [extracellular space] <-> D-Galactarate [periplasm]

501. galactarate transport in via proton symport, periplasmatic
   D-Galactarate [periplasm] + proton [periplasm] <-> D-Galactarate [cytosol] + proton [cytosol]

502. galactitol diffusion extracellular to periplasm
   galactitol [extracellular space] <-> galactitol [periplasm]

503. Galactitol transport via PEP:Pyr PTS, periplasmatic
   galactitol [periplasm] + Phosphoenolpyruvate [cytosol] -> Galactitol 1-phosphate [cytosol] + Pyruvate [cytosol]

504. galacturonate transport in via proton symport, periplasmatic
   D-Galacturonate [cytosol] + proton [cytosol] <-> D-Galacturonate [periplasm] + proton [periplasm]

505. D-Galacturonate diffusion extracellular to periplasm
   D-Galacturonate [extracellular space] <-> D-Galacturonate [periplasm]

506. D-Galactose diffusion extracellular to periplasm
   D-Galactose [extracellular space] <-> D-Galactose [periplasm]

507. D-galactose transport via ABC system, periplasmatic, EC 3.6.3.17
   ATP [cytosol] + D-Galactose [periplasm] + Water [cytosol] -> ADP [cytosol] + D-Galactose [cytosol] + proton [cytosol] + hydrogenphosphate [cytosol]

508. Galactose Transport (Uniport), periplasmatic
   D-Galactose [periplasm] <-> D-Galactose [cytosol]

509. D-Galactose Transport via Proton Symport, periplasmatic
   D-Galactose [periplasm] + 2 proton [periplasm] -> D-Galactose [cytosol] + 2 proton [cytosol]

510. D-Glucosamine diffusion extracellular to periplasm
   D-Glucosamine [extracellular space] <-> D-Glucosamine [periplasm]

511. D-glucosamine transport via PEP:Pyr PTS, periplasmatic
   D-Glucosamine [periplasm] + Phosphoenolpyruvate [cytosol] -> D-Glucosamine 6-phosphate [cytosol] + Pyruvate [cytosol]

512. gamma-butyrobetaine transport, periplasmatic
   gamma-butyrobetaine [cytosol] -> gamma-butyrobetaine [periplasm]

513. glucuronide-conjugate of 3-methoxy-acetaminophen diffusion extracellular to periplasm
   glucuronide-conjugate of 3-methoxy-acetaminophen [extracellular space] <-> glucuronide-conjugate of 3-methoxy-acetaminophen [periplasm]

514. Glucuronate transport in via proton symport glucuronide-conjugate of 3-methoxy-acetaminophen, periplasmatic
   glucuronide-conjugate of 3-methoxy-acetaminophen [periplasm] + proton [periplasm] -> glucuronide-conjugate of 3-methoxy-acetaminophen [cytosol] + proton [cytosol]

515. D-gluconate diffusion extracellular to periplasm
   D-gluconate [extracellular space] <-> D-gluconate [periplasm]

516. D-gluconate transport via proton symport, reversible, periplasmatic
   D-gluconate [periplasm] + proton [periplasm] <-> D-gluconate [cytosol] + proton [cytosol]

517. D-glucarate(2-) diffusion extracellular to periplasm
   D-glucarate(2-) [extracellular space] <-> D-glucarate(2-) [periplasm]

518. glucarate transport in via proton symport, periplasmatic
   D-glucarate(2-) [periplasm] + proton [periplasm] <-> D-glucarate(2-) [cytosol] + proton [cytosol]

519. D-glucuronate diffusion extracellular to periplasm
   D-glucuronate [extracellular space] <-> D-glucuronate [periplasm]

520. glucuronate transport in via proton symport, periplasmatic
   D-glucuronate [periplasm] + proton [periplasm] <-> D-glucuronate [cytosol] + proton [cytosol]

521. D-glucose diffusion extracellular to periplasm
   D-glucose [extracellular space] <-> D-glucose [periplasm]

522. D-glucose transport via ABC system, periplasmatic, EC 3.6.3.17
   ATP [cytosol] + D-glucose [periplasm] + Water [cytosol] -> ADP [cytosol] + D-glucose [cytosol] + proton [cytosol] + hydrogenphosphate [cytosol]

523. D-glucose transport via PEP:Pyr PTS, periplasmatic
   D-glucose [periplasm] + Phosphoenolpyruvate [cytosol] -> D-Glucose 6-phosphate [cytosol] + Pyruvate [cytosol]

524. L-glutamine diffusion extracellular to periplasm
   L-glutamine [extracellular space] <-> L-glutamine [periplasm]

525. Galantamine Glucuronide diffusion extracellular to periplasm
   Galantamine Glucuronide [extracellular space] <-> Galantamine Glucuronide [periplasm]

526. Glucuronate transport in via proton symport Galantamine Glucuronide, periplasmatic
   Galantamine Glucuronide [periplasm] + proton [periplasm] -> Galantamine Glucuronide [cytosol] + proton [cytosol]

527. beta-glucuronidase reaction product export Galantamine, periplasmatic
   Galantamine [cytosol] -> Galantamine [periplasm]

528. Galantamine diffusion extracellular to periplasm
   Galantamine [extracellular space] <-> Galantamine [periplasm]

529. L-glutamate diffusion extracellular to periplasm
   L-glutamate [extracellular space] <-> L-glutamate [periplasm]

530. L-glutamate transport via ABC system, periplasmatic, EC 3.6.3.21
   ATP [cytosol] + L-glutamate [periplasm] + Water [cytosol] -> ADP [cytosol] + L-glutamate [cytosol] + proton [cytosol] + hydrogenphosphate [cytosol]

531. L-glutamate transport in via proton symport, periplasmatic
   L-glutamate [periplasm] + proton [periplasm] -> L-glutamate [cytosol] + proton [cytosol]

532. Major Facilitator (Mfs) Tcdb:2.A.18.6.3, periplasmatic
   L-glutamate [periplasm] + Sodium [periplasm] -> L-glutamate [cytosol] + Sodium [cytosol]

533. Glycyl-L-asparagine diffusion extracellular to periplasm
   Glycyl-L-asparagine [extracellular space] <-> Glycyl-L-asparagine [periplasm]

534. Glycyl-L-asparagine transport via ABC system, periplasmatic
   ATP [cytosol] + Glycyl-L-asparagine [periplasm] + Water [cytosol] -> ADP [cytosol] + Glycyl-L-asparagine [cytosol] + proton [cytosol] + hydrogenphosphate [cytosol]

535. Glycyl-L-aspartate diffusion extracellular to periplasm
   Glycyl-L-aspartate [extracellular space] <-> Glycyl-L-aspartate [periplasm]

536. Glycyl-L-aspartate transport via ABC system, periplasmatic
   ATP [cytosol] + Glycyl-L-aspartate [periplasm] + Water [cytosol] -> ADP [cytosol] + Glycyl-L-aspartate [cytosol] + proton [cytosol] + hydrogenphosphate [cytosol]

537. glycine betaine diffusion extracellular to periplasm
   glycine betaine [extracellular space] <-> glycine betaine [periplasm]

538. Glycine betaine transport via ABC system, periplasmatic
   ATP [cytosol] + glycine betaine [periplasm] + Water [cytosol] -> ADP [cytosol] + glycine betaine [cytosol] + proton [cytosol] + hydrogenphosphate [cytosol]

539. Glycerol 3-phosphate diffusion extracellular to periplasm
   Glycerol 3-phosphate [extracellular space] <-> Glycerol 3-phosphate [periplasm]

540. sn-Glycerol 3-phosphate transport via ABC system, periplasmatic, EC 3.6.3.20
   ATP [cytosol] + Glycerol 3-phosphate [periplasm] + Water [cytosol] -> ADP [cytosol] + Glycerol 3-phosphate [cytosol] + proton [cytosol] + hydrogenphosphate [cytosol]

541. glycerol-3-phosphate transport in via proton symport irreversible, periplasmatic
   Glycerol 3-phosphate [periplasm] + proton [periplasm] -> Glycerol 3-phosphate [cytosol] + proton [cytosol]

542. glycolate diffusion extracellular to periplasm
   glycolate [extracellular space] <-> glycolate [periplasm]

543. glycolate transport via proton symport, reversible, periplasmatic
   glycolate [periplasm] + proton [periplasm] <-> glycolate [cytosol] + proton [cytosol]

544. Gly-Cys diffusion extracellular to periplasm
   Gly-Cys [extracellular space] <-> Gly-Cys [periplasm]

545. Gly-Cys ABC transporter, periplasmatic
   ATP [cytosol] + Gly-Cys [periplasm] + Water [cytosol] -> ADP [cytosol] + Gly-Cys [cytosol] + proton [cytosol] + hydrogenphosphate [cytosol]

546. Glycerol diffusion extracellular to periplasm
   Glycerol [extracellular space] <-> Glycerol [periplasm]

547. Glycerol Transport via Channel, periplasmatic
   Glycerol [cytosol] <-> Glycerol [periplasm]

548. Glycyl-L-glutamine diffusion extracellular to periplasm
   Glycyl-L-glutamine [extracellular space] <-> Glycyl-L-glutamine [periplasm]

549. Glycyl-L-glutamine transport via ABC system, periplasmatic
   ATP [cytosol] + Glycyl-L-glutamine [periplasm] + Water [cytosol] -> ADP [cytosol] + Glycyl-L-glutamine [cytosol] + proton [cytosol] + hydrogenphosphate [cytosol]

550. Glycyl-L-glutamate diffusion extracellular to periplasm
   Glycyl-L-glutamate [extracellular space] <-> Glycyl-L-glutamate [periplasm]

551. Glycyl-L-glutamate transport via ABC system, periplasmatic
   ATP [cytosol] + Glycyl-L-glutamate [periplasm] + Water [cytosol] -> ADP [cytosol] + Glycyl-L-glutamate [cytosol] + proton [cytosol] + hydrogenphosphate [cytosol]

552. Glycylleucine diffusion extracellular to periplasm
   Glycylleucine [extracellular space] <-> Glycylleucine [periplasm]

553. Transport of Glycylleucine by the Apical Pept1 Amino Acid Transporters, periplasmatic
   Glycylleucine [periplasm] + proton [periplasm] -> Glycylleucine [cytosol] + proton [cytosol]

554. Glycyl-L-methionine diffusion extracellular to periplasm
   Glycyl-L-methionine [extracellular space] <-> Glycyl-L-methionine [periplasm]

555. Glycyl-L-methionine transport via ABC system, periplasmatic
   ATP [cytosol] + Glycyl-L-methionine [periplasm] + Water [cytosol] -> ADP [cytosol] + Glycyl-L-methionine [cytosol] + proton [cytosol] + hydrogenphosphate [cytosol]

556. Glycylphenylalanine diffusion extracellular to periplasm
   Glycylphenylalanine [extracellular space] <-> Glycylphenylalanine [periplasm]

557. Glycyl-L-phenylalanine transport via ABC system, periplasmatic
   ATP [cytosol] + Glycylphenylalanine [periplasm] + Water [cytosol] -> ADP [cytosol] + Glycylphenylalanine [cytosol] + proton [cytosol] + hydrogenphosphate [cytosol]

558. Glycylproline diffusion extracellular to periplasm
   Glycylproline [extracellular space] <-> Glycylproline [periplasm]

559. Glycyl-L-proline transport via ABC system, periplasmatic
   ATP [cytosol] + Glycylproline [periplasm] + Water [cytosol] -> ADP [cytosol] + Glycylproline [cytosol] + proton [cytosol] + hydrogenphosphate [cytosol]

560. Glycyl-L-tyrosine diffusion extracellular to periplasm
   Glycyl-L-tyrosine [extracellular space] <-> Glycyl-L-tyrosine [periplasm]

561. Glycyl-L-tyrosine transport via ABC system, periplasmatic
   ATP [cytosol] + Glycyl-L-tyrosine [periplasm] + Water [cytosol] -> ADP [cytosol] + Glycyl-L-tyrosine [cytosol] + proton [cytosol] + hydrogenphosphate [cytosol]

562. Glycine diffusion extracellular to periplasm
   Glycine [extracellular space] <-> Glycine [periplasm]

563. Glycine Reversible Transport via Proton Symport, periplasmatic
   Glycine [periplasm] + proton [periplasm] <-> Glycine [cytosol] + proton [cytosol]

564. Gemfibrozil 1-O-Beta-Glucuronide diffusion extracellular to periplasm
   Gemfibrozil 1-O-Beta-Glucuronide [extracellular space] <-> Gemfibrozil 1-O-Beta-Glucuronide [periplasm]

565. Glucuronate transport in via proton symport Gemfibrozil 1-O-Beta-Glucuronide, periplasmatic
   Gemfibrozil 1-O-Beta-Glucuronide [periplasm] + proton [periplasm] -> Gemfibrozil 1-O-Beta-Glucuronide [cytosol] + proton [cytosol]

566. M3 Glucuronide diffusion extracellular to periplasm
   M3 Glucuronide [extracellular space] <-> M3 Glucuronide [periplasm]

567. Glucuronate transport in via proton symport M3 Glucuronide, periplasmatic
   M3 Glucuronide [periplasm] + proton [periplasm] -> M3 Glucuronide [cytosol] + proton [cytosol]

568. beta-glucuronidase reaction product export Gemfibrozil M3 (Benzoic Acid Metabolite), periplasmatic
   Gemfibrozil M3 (Benzoic Acid Metabolite) [cytosol] -> Gemfibrozil M3 (Benzoic Acid Metabolite) [periplasm]

569. Gemfibrozil M3 (Benzoic Acid Metabolite) diffusion extracellular to periplasm
   Gemfibrozil M3 (Benzoic Acid Metabolite) [extracellular space] <-> Gemfibrozil M3 (Benzoic Acid Metabolite) [periplasm]

570. M2 Glucuronide diffusion extracellular to periplasm
   M2 Glucuronide [extracellular space] <-> M2 Glucuronide [periplasm]

571. Glucuronate transport in via proton symport M2 Glucuronide, periplasmatic
   M2 Glucuronide [periplasm] + proton [periplasm] -> M2 Glucuronide [cytosol] + proton [cytosol]

572. beta-glucuronidase reaction product export Gemfibrozil M2 (Benzyl Alcohol Metabolite), periplasmatic
   Gemfibrozil M2 (Benzyl Alcohol Metabolite) [cytosol] -> Gemfibrozil M2 (Benzyl Alcohol Metabolite) [periplasm]

573. Gemfibrozil M2 (Benzyl Alcohol Metabolite) diffusion extracellular to periplasm
   Gemfibrozil M2 (Benzyl Alcohol Metabolite) [extracellular space] <-> Gemfibrozil M2 (Benzyl Alcohol Metabolite) [periplasm]

574. M1 Glucuronide diffusion extracellular to periplasm
   M1 Glucuronide [extracellular space] <-> M1 Glucuronide [periplasm]

575. Glucuronate transport in via proton symport M1 Glucuronide, periplasmatic
   M1 Glucuronide [periplasm] + proton [periplasm] -> M1 Glucuronide [cytosol] + proton [cytosol]

576. beta-glucuronidase reaction product export Gemfibrozil M1 (4-Ring Hydroxylated Metabolite), periplasmatic
   Gemfibrozil M1 (4-Ring Hydroxylated Metabolite) [cytosol] -> Gemfibrozil M1 (4-Ring Hydroxylated Metabolite) [periplasm]

577. Gemfibrozil M1 (4-Ring Hydroxylated Metabolite) diffusion extracellular to periplasm
   Gemfibrozil M1 (4-Ring Hydroxylated Metabolite) [extracellular space] <-> Gemfibrozil M1 (4-Ring Hydroxylated Metabolite) [periplasm]

578. beta-glucuronidase reaction product export Gemfibrozil, periplasmatic
   Gemfibrozil [cytosol] -> Gemfibrozil [periplasm]

579. Gemfibrozil diffusion extracellular to periplasm
   Gemfibrozil [extracellular space] <-> Gemfibrozil [periplasm]

580. Guanosine diffusion extracellular to periplasm
   Guanosine [extracellular space] <-> Guanosine [periplasm]

581. Guanosine Transport in via Proton Symport Reversible, periplasmatic
   Guanosine [periplasm] + proton [periplasm] <-> Guanosine [cytosol] + proton [cytosol]

582. glucuronide-thiomethyl-acetaminophen conjugate diffusion extracellular to periplasm
   glucuronide-thiomethyl-acetaminophen conjugate [extracellular space] <-> glucuronide-thiomethyl-acetaminophen conjugate [periplasm]

583. Glucuronate transport in via proton symport glucuronide-thiomethyl-acetaminophen conjugate, periplasmatic
   glucuronide-thiomethyl-acetaminophen conjugate [periplasm] + proton [periplasm] -> glucuronide-thiomethyl-acetaminophen conjugate [cytosol] + proton [cytosol]

584. Water diffusion extracellular to periplasm
   Water [extracellular space] <-> Water [periplasm]

585. H2O Transport via Diffusion, periplasmatic
   Water [periplasm] <-> Water [cytosol]

586. Hexadecanoate (n-C16:0) diffusion extracellular to periplasm
   Hexadecanoate (n-C16:0) [extracellular space] <-> Hexadecanoate (n-C16:0) [periplasm]

587. Hexadecanoate transport via proton symport, periplasmatic
   proton [periplasm] + Hexadecanoate (n-C16:0) [periplasm] -> proton [cytosol] + Hexadecanoate (n-C16:0) [cytosol]

588. hexanesulfonate diffusion extracellular to periplasm
   hexanesulfonate [extracellular space] <-> hexanesulfonate [periplasm]

589. hexanesulfonate transport via ABC system, periplasmatic
   ATP [cytosol] + Water [cytosol] + hexanesulfonate [periplasm] -> ADP [cytosol] + proton [cytosol] + hexanesulfonate [cytosol] + hydrogenphosphate [cytosol]

590. Mercury (Hg+2) ABC transporter, periplasmatic
   ATP [cytosol] + Water [cytosol] + Hg2+ [cytosol] -> ADP [cytosol] + proton [cytosol] + Hg2+ [periplasm] + hydrogenphosphate [cytosol]

591. Hg2+ diffusion extracellular to periplasm
   Hg2+ [extracellular space] <-> Hg2+ [periplasm]

592. L-histidine diffusion extracellular to periplasm
   L-histidine [extracellular space] <-> L-histidine [periplasm]

593. Transport of L-Histidine by Y+ Transporter, periplasmatic
   L-histidine [cytosol] <-> L-histidine [periplasm]

594. L-histidine transport via ABC system, periplasmatic, EC 3.6.3.21
   ATP [cytosol] + Water [cytosol] + L-histidine [periplasm] -> ADP [cytosol] + proton [cytosol] + L-histidine [cytosol] + hydrogenphosphate [cytosol]

595. Hesperetin 3,7-Diglucuronide diffusion extracellular to periplasm
   Hesperetin 3,7-Diglucuronide [extracellular space] <-> Hesperetin 3,7-Diglucuronide [periplasm]

596. Glucuronate transport in via proton symport Hesperetin 3 7-Diglucuronide, periplasmatic
   proton [periplasm] + Hesperetin 3,7-Diglucuronide [periplasm] -> proton [cytosol] + Hesperetin 3,7-Diglucuronide [cytosol]

597. Hesperetin 3-O-Glucuronide 7-Sulfate diffusion extracellular to periplasm
   Hesperetin 3-O-Glucuronide 7-Sulfate [extracellular space] <-> Hesperetin 3-O-Glucuronide 7-Sulfate [periplasm]

598. Glucuronate transport in via proton symport Hesperetin 3-O-Glucuronide 7-Sulfate, periplasmatic
   proton [periplasm] + Hesperetin 3-O-Glucuronide 7-Sulfate [periplasm] -> proton [cytosol] + Hesperetin 3-O-Glucuronide 7-Sulfate [cytosol]

599. Hesperetin 3-O-Glucuronide (Aglycone Of Hesperidin) diffusion extracellular to periplasm
   Hesperetin 3-O-Glucuronide (Aglycone Of Hesperidin) [extracellular space] <-> Hesperetin 3-O-Glucuronide (Aglycone Of Hesperidin) [periplasm]

600. Glucuronate transport in via proton symport Hesperetin 3-O-Glucuronide (Aglycone Of Hesperidin), periplasmatic
   proton [periplasm] + Hesperetin 3-O-Glucuronide (Aglycone Of Hesperidin) [periplasm] -> proton [cytosol] + Hesperetin 3-O-Glucuronide (Aglycone Of Hesperidin) [cytosol]

601. beta-glucuronidase reaction product export Hesperetin 3-O-Glucuronide (Aglycone Of Hesperidin), periplasmatic
   Hesperetin 3-O-Glucuronide (Aglycone Of Hesperidin) [cytosol] -> Hesperetin 3-O-Glucuronide (Aglycone Of Hesperidin) [periplasm]

602. beta-glucuronidase reaction product export Hesperetin 3-O-Sulfate, periplasmatic
   Hesperetin 3-O-Sulfate [cytosol] -> Hesperetin 3-O-Sulfate [periplasm]

603. Hesperetin 3-O-Sulfate diffusion extracellular to periplasm
   Hesperetin 3-O-Sulfate [extracellular space] <-> Hesperetin 3-O-Sulfate [periplasm]

604. Hesperetin 7-O-Glucuronide 3-Sulfate diffusion extracellular to periplasm
   Hesperetin 7-O-Glucuronide 3-Sulfate [extracellular space] <-> Hesperetin 7-O-Glucuronide 3-Sulfate [periplasm]

605. Glucuronate transport in via proton symport Hesperetin 7-O-Glucuronide 3-Sulfate, periplasmatic
   proton [periplasm] + Hesperetin 7-O-Glucuronide 3-Sulfate [periplasm] -> proton [cytosol] + Hesperetin 7-O-Glucuronide 3-Sulfate [cytosol]

606. Hesperetin 7-O-Glucuronide (Aglycone Of Hesperidin) diffusion extracellular to periplasm
   Hesperetin 7-O-Glucuronide (Aglycone Of Hesperidin) [extracellular space] <-> Hesperetin 7-O-Glucuronide (Aglycone Of Hesperidin) [periplasm]

607. Glucuronate transport in via proton symport Hesperetin 7-O-Glucuronide (Aglycone Of Hesperidin), periplasmatic
   proton [periplasm] + Hesperetin 7-O-Glucuronide (Aglycone Of Hesperidin) [periplasm] -> proton [cytosol] + Hesperetin 7-O-Glucuronide (Aglycone Of Hesperidin) [cytosol]

608. beta-glucuronidase reaction product export Hesperetin 7-O-Glucuronide (Aglycone Of Hesperidin), periplasmatic
   Hesperetin 7-O-Glucuronide (Aglycone Of Hesperidin) [cytosol] -> Hesperetin 7-O-Glucuronide (Aglycone Of Hesperidin) [periplasm]

609. beta-glucuronidase reaction product export Hesperetin 7-O-Sulfate, periplasmatic
   Hesperetin 7-O-Sulfate [cytosol] -> Hesperetin 7-O-Sulfate [periplasm]

610. Hesperetin 7-O-Sulfate diffusion extracellular to periplasm
   Hesperetin 7-O-Sulfate [extracellular space] <-> Hesperetin 7-O-Sulfate [periplasm]

611. beta-glucuronidase reaction product export Hesperetin, periplasmatic
   Hesperetin [cytosol] -> Hesperetin [periplasm]

612. Hesperetin diffusion extracellular to periplasm
   Hesperetin [extracellular space] <-> Hesperetin [periplasm]

613. Hypoxanthine diffusion extracellular to periplasm
   Hypoxanthine [extracellular space] <-> Hypoxanthine [periplasm]

614. Hypoxanthine transport irreversible, periplasmatic
   Hypoxanthine [periplasm] -> Hypoxanthine [cytosol]

615. proton diffusion extracellular to periplasm
   proton [extracellular space] <-> proton [periplasm]

616. ibuprofen acyl glucuronide diffusion extracellular to periplasm
   ibuprofen acyl glucuronide [extracellular space] <-> ibuprofen acyl glucuronide [periplasm]

617. Glucuronate transport in via proton symport ibuprofen acyl glucuronide, periplasmatic
   proton [periplasm] + ibuprofen acyl glucuronide [periplasm] -> proton [cytosol] + ibuprofen acyl glucuronide [cytosol]

618. beta-glucuronidase reaction product export ibuprofen-S, periplasmatic
   ibuprofen-S [cytosol] -> ibuprofen-S [periplasm]

619. ibuprofen-S diffusion extracellular to periplasm
   ibuprofen-S [extracellular space] <-> ibuprofen-S [periplasm]

620. L-isoleucine diffusion extracellular to periplasm
   L-isoleucine [extracellular space] <-> L-isoleucine [periplasm]

621. L-isoleucine transport via ABC system, periplasmatic
   ATP [cytosol] + Water [cytosol] + L-isoleucine [periplasm] -> ADP [cytosol] + proton [cytosol] + L-isoleucine [cytosol] + hydrogenphosphate [cytosol]

622. L-isoleucine reversible transport via proton symport, periplasmatic
   proton [periplasm] + L-isoleucine [periplasm] <-> proton [cytosol] + L-isoleucine [cytosol]

623. Transport of L-Isoleucine  via Sodium Symport, periplasmatic
   L-isoleucine [periplasm] + Sodium [periplasm] -> L-isoleucine [cytosol] + Sodium [cytosol]

624. Indomethacin Glucuronide diffusion extracellular to periplasm
   Indomethacin Glucuronide [extracellular space] <-> Indomethacin Glucuronide [periplasm]

625. Glucuronate transport in via proton symport Indomethacin Glucuronide, periplasmatic
   proton [periplasm] + Indomethacin Glucuronide [periplasm] -> proton [cytosol] + Indomethacin Glucuronide [cytosol]

626. beta-glucuronidase reaction product export Indomethacin, periplasmatic
   Indomethacin [cytosol] -> Indomethacin [periplasm]

627. Indomethacin diffusion extracellular to periplasm
   Indomethacin [extracellular space] <-> Indomethacin [periplasm]

628. Indole diffusion extracellular to periplasm
   Indole [extracellular space] <-> Indole [periplasm]

629. Indole transport via proton symport, reversible, periplasmatic
   proton [periplasm] + Indole [periplasm] <-> proton [cytosol] + Indole [cytosol]

630. Inosine diffusion extracellular to periplasm
   Inosine [extracellular space] <-> Inosine [periplasm]

631. Inosine Transport in via Proton Symport, Reversible, periplasmatic
   proton [periplasm] + Inosine [periplasm] <-> proton [cytosol] + Inosine [cytosol]

632. Indanyl Glucuronide M1 diffusion extracellular to periplasm
   Indanyl Glucuronide M1 [extracellular space] <-> Indanyl Glucuronide M1 [periplasm]

633. Glucuronate transport in via proton symport Indanyl Glucuronide M1, periplasmatic
   proton [periplasm] + Indanyl Glucuronide M1 [periplasm] -> proton [cytosol] + Indanyl Glucuronide M1 [cytosol]

634. beta-glucuronidase reaction product export Indinavir, periplasmatic
   Indinavir [cytosol] -> Indinavir [periplasm]

635. Indinavir diffusion extracellular to periplasm
   Indinavir [extracellular space] <-> Indinavir [periplasm]

636. Isethionic acid diffusion extracellular to periplasm
   Isethionic acid [extracellular space] <-> Isethionic acid [periplasm]

637. isethionate transport via ABC system, periplasmatic
   ATP [cytosol] + Water [cytosol] + Isethionic acid [periplasm] -> ADP [cytosol] + proton [cytosol] + Isethionic acid [cytosol] + hydrogenphosphate [cytosol]

638. Isoniazid diffusion extracellular to periplasm
   Isoniazid [extracellular space] <-> Isoniazid [periplasm]

639. Isoniazid permease, periplasmatic
   Isoniazid [periplasm] <-> Isoniazid [cytosol]

640. Isosorbide 5-Mononitrate 2-Beta-D-Glucuronide diffusion extracellular to periplasm
   Isosorbide 5-Mononitrate 2-Beta-D-Glucuronide [extracellular space] <-> Isosorbide 5-Mononitrate 2-Beta-D-Glucuronide [periplasm]

641. Glucuronate transport in via proton symport Isosorbide 5-Mononitrate 2-Beta-D-Glucuronide, periplasmatic
   proton [periplasm] + Isosorbide 5-Mononitrate 2-Beta-D-Glucuronide [periplasm] -> proton [cytosol] + Isosorbide 5-Mononitrate 2-Beta-D-Glucuronide [cytosol]

642. beta-glucuronidase reaction product export Isosorbide 5-Mononitrate, periplasmatic
   Isosorbide 5-Mononitrate [cytosol] -> Isosorbide 5-Mononitrate [periplasm]